Glycine, serine and threonine metabolism in an organism or community that the file does not name
Subsystem of allComparisonData (diCenzo-GC/Tn-Core), a genome-scale metabolic model of an organism or community that the file does not name. It holds 19 reactions and 19 genes.
The model file names no subsystems; reactions are grouped by the subsystem or pathway that their identifiers have in BiGG, VMH, KEGG or MetaCyc, so a group may be only a fragment of its pathway.

1. L-Homoserine:NADP+ oxidoreductase (rxn01302_c0), EC 1.1.1.3
   NADP + L-Homoserine <=> H+ + NADPH + L-Aspartate4-semialdehyde  (cytosol)
   Genes: smc00293
   Note: PROTEIN_ASSOCIATION:thrA;KEGG_RID:R01775;PROTEIN_CLASS:1.1.1.3

2. L-Homoserine:NAD+ oxidoreductase (rxn01301_c0), EC 1.1.1.3
   NAD + L-Homoserine <=> H+ + NADH + L-Aspartate4-semialdehyde  (cytosol)
   Genes: smc00293
   Note: PROTEIN_ASSOCIATION:thrA;KEGG_RID:R01773;PROTEIN_CLASS:1.1.1.3

3. 3-Phospho-D-glycerate:NAD+ 2-oxidoreductase (rxn01101_c0), EC 1.1.1.95
   NAD + 3-Phosphoglycerate <=> H+ + NADH + 3-Phosphonooxypyruvate  (cytosol)
   Genes: smc00641
   Note: PROTEIN_ASSOCIATION:(smc04462 or sma1838 or smc01622 or smb20113 or sma0085 or smc02045 or smc02828 or sma0510 or serA or sma1347);KEGG_RID:R01513;PROTEIN_CLASS:1.1.1.95

4. 3-Phosphoserine:2-oxoglutarate aminotransferase (rxn02914_c0), EC 2.6.1.52
   2-Oxoglutarate + phosphoserine <=> L-Glutamate + 3-Phosphonooxypyruvate  (cytosol)
   Genes: smc00640
   Note: PROTEIN_ASSOCIATION:serC;KEGG_RID:R04173;PROTEIN_CLASS:2.6.1.52

5. D-Glycerate:NADP+ 2-oxidoreductase (rxn01013_c0), EC 1.1.1.79, 1.1.1.81
   NADP + Glycerate <=> H+ + NADPH + Hydroxypyruvate  (cytosol)
   Genes: smc02849
   Note: PROTEIN_ASSOCIATION:(smc00340 or sma2137 or smc02849 or smc01943 or smb20535);KEGG_RID:R01392;PROTEIN_CLASS:1.1.1.79

6. L-Serine:pyruvate aminotransferase (rxn00422_c0), EC 2.6.1.51
   Pyruvate + L-Serine <=> L-Alanine + Hydroxypyruvate  (cytosol)
   Genes: sma1495 and sma1495
   Note: PROTEIN_ASSOCIATION:(sma1495 and sma1495);KEGG_RID:R00585;PROTEIN_CLASS:2.6.1.51

7. ATP:L-homoserine O-phosphotransferase (rxn01300_c0), EC 2.7.1.39
   ATP + L-Homoserine <=> ADP + O-Phospho-L-homoserine  (cytosol)
   Genes: smc00017
   Note: PROTEIN_ASSOCIATION:(sma1760 or thrB);KEGG_RID:R01771;PROTEIN_CLASS:2.7.1.39

8. O-Phospho-L-homoserine phospho-lyase (adding water) (rxn01069_c0), EC 4.2.3.1, 4.2.99.2
   H2O + O-Phospho-L-homoserine => L-Threonine + H+ + Phosphate  (cytosol)
   Genes: smc00077
   Note: PROTEIN_ASSOCIATION:(thrC2 or thrC1);KEGG_RID:R01466;PROTEIN_CLASS:4.2.99.2

9. L-Threonine:NAD+ oxidoreductase (rxn01068_c0), EC 1.1.1.103
   L-Threonine + NAD <=> H+ + NADH + L-2-Amino-acetoacetate  (cytosol)
   Genes: smc01564
   Note: PROTEIN_ASSOCIATION:tdh;KEGG_RID:R01465;PROTEIN_CLASS:1.1.1.103

10. Succinyl-CoA:glycine C-succinyl-transferase(decarboxylating) (rxn00274_c0), EC 2.3.1.29
   Glycine + Acetyl-CoA <=> CoA + L-2-Amino-acetoacetate  (cytosol)
   Genes: smc01565
   Note: PROTEIN_ASSOCIATION:kbl;KEGG_RID:R00371;PROTEIN_CLASS:2.3.1.29

11. Succinyl-CoA:glycine C-succinyl-transferase(decarboxylating) (rxn00599_c0), EC 2.3.1.37
   Glycine + H+ + Succinyl-CoA => CoA + CO2 + 5-Aminolevulinate  (cytosol)
   Genes: smc03104
   Note: PROTEIN_ASSOCIATION:hemA;KEGG_RID:R00830;PROTEIN_CLASS:2.3.1.37

12. ATP:L-aspartate 4-phosphotransferase (rxn00337_c0), EC 2.7.2.4
   H+ + ATP + L-Aspartate <=> ADP + 4-Phospho-L-aspartate  (cytosol)
   Genes: smc02438
   Note: PROTEIN_ASSOCIATION:lysC;KEGG_RID:R00480;PROTEIN_CLASS:2.7.2.4

13. L-Aspartate-4-semialdehyde:NADP+ oxidoreductase (phosphorylating) (rxn01643_c0), EC 1.2.1.11
   NADPH + 4-Phospho-L-aspartate => NADP + Phosphate + L-Aspartate4-semialdehyde  (cytosol)
   Genes: smc04410
   Note: PROTEIN_ASSOCIATION:asd;KEGG_RID:R02291;PROTEIN_CLASS:1.2.1.11

14. L-O-Phosphoserine phosphohydrolase (rxn00420_c0), EC 3.1.3.3
   H2O + phosphoserine => H+ + Phosphate + L-Serine  (cytosol)
   Genes: smc01494
   Note: PROTEIN_ASSOCIATION:serB;KEGG_RID:R00582;PROTEIN_CLASS:3.1.3.3

15. L-Serine hydro-lyase (adding indoleglycerol-phosphate) (rxn01964_c0), EC 4.2.1.20
   L-Serine + Indoleglycerol phosphate => H2O + Glyceraldehyde3-phosphate + L-Tryptophan  (cytosol)
   Genes: smc02765 and smc02766
   Note: PROTEIN_ASSOCIATION:(trpA and trpB);KEGG_RID:R02722;PROTEIN_CLASS:4.2.1.20

16. 5,10-Methylenetetrahydrofolate:glycine hydroxymethyltransferase (rxn00692_c0), EC 2.1.2.1
   Glycine + H2O + 5-10-Methylenetetrahydrofolate <=> L-Serine + Tetrahydrofolate  (cytosol)
   Genes: smc01770
   Note: PROTEIN_ASSOCIATION:(glyA2 or glyA);KEGG_RID:R00945;PROTEIN_CLASS:2.1.2.1

17. S-aminomethyldihydrolipoylprotein:(6S)-tetrahydrofolate (rxn06600_c0), EC 2.1.2.10
   S-Aminomethyldihydrolipoylprotein + Tetrahydrofolate => NH3 + 5-10-Methylenetetrahydrofolate + Dihydrolipolprotein  (cytosol)
   Genes: smc02048 and smc02047
   Note: PROTEIN_ASSOCIATION:(gcvH and gcvT);KEGG_RID:R04125;PROTEIN_CLASS:2.1.2.10

18. dihydrolipoylprotein:NAD+ oxidoreductase (rxn06493_c0), EC 1.8.1.4
   NAD + Dihydrolipolprotein <=> H+ + NADH + Lipoylprotein  (cytosol)
   Genes: smc02048 and smc02049
   Note: PROTEIN_ASSOCIATION:(gcvH and gcvP);KEGG_RID:R03815;PROTEIN_CLASS:1.8.1.4

19. glycine:lipoylprotein oxidoreductase (decarboxylating and (rxn06377_c0), EC 1.4.4.2
   Glycine + H+ + Lipoylprotein => CO2 + S-Aminomethyldihydrolipoylprotein  (cytosol)
   Genes: smc02049
   Note: PROTEIN_ASSOCIATION:gcvP;KEGG_RID:R03425;PROTEIN_CLASS:1.4.4.2

Genes: smc00293, smc00641, smc02049, smc00077, smc02765, smc02766, smc02849, sma1495, smc00640, smc00017, smc01770, smc03104, smc01565, smc02438, smc02048, smc02047, smc04410, smc01564, smc01494